Nucleotide sugar metabolism in Lactobacillus delbrueckii subsp bulgaricus 2038
Subsystem of AGORA2 Lactobacillus delbrueckii subsp bulgaricus 2038, a genome-scale metabolic model of Lactobacillus delbrueckii subsp bulgaricus 2038, version 2.01. It holds 5 reactions and 10 genes.
Reactions are grouped by the subsystem they have in other AGORA2 strains.

1. CDP-3,6-dideoxy-D-glucose 2-epimerase (DDOGE)
   CDP-3,6-dideoxy-D-glucose <=> CDP-3,6-dideoxy-D-mannose  (cytoplasm)
   Genes: LBU_RS02345 or WP_014564686.1

2. Glucose-1-Phosphate Thymidylyltransferase (G1PTT), EC 2.7.7.24
   dTTP + D-Glucose 1-phosphate + H+ => dTDP-glucose(2-) + Diphosphate  (cytoplasm)
   Genes: LBU_RS07695 or WP_014565216.1

3. DTDPglucose 4, 6-Dehydratase (TDPGDH), EC 4.2.1.46
   dTDP-glucose(2-) => dTDP-4-dehydro-6-deoxy-alpha-D-glucose(2-) + H2O  (cytoplasm)
   Genes: WP_014565334.1 or LBU_RS08640

4. ADP:D-ribose-5-phosphate adenylyltransferase (R5PAT)
   ADP + H+ + alpha-D-Ribose 5-phosphate <=> ADPribose + phosphate  (cytoplasm)
   Genes: LBU_RS08500 or WP_003616083.1

5. ATP:D-ribose-5-phosphate 1-phosphotransferase (R5PPT)
   ATP + alpha-D-Ribose 5-phosphate <=> ADP + H+ + D-Ribose 1,5-bisphosphate  (cytoplasm)
   Genes: LBU_RS02995 or WP_014564754.1